One subsystem of m9-EX_glc_e7.44-imipenem_60minContext_Model (extrevaro/e-merlin), a genome-scale metabolic model of Pseudomonas putida KT2440: 125 reactions and 124 genes.
The model file names no subsystems; reactions are grouped by the subsystem or pathway that their identifiers have in BiGG, VMH, KEGG or MetaCyc, so a group may be only a fragment of its pathway.

1. 4-amino-2-methyl-5-phosphomethylpyrimidine synthetase
   5-amino-1-(5-phospho-D-ribosyl)imidazole + H2O + Nicotinamide adenine dinucleotide → 4-Amino-2-methyl-5-phosphomethylpyrimidine + 2 Formate + 3 H+ + Nicotinamide adenine dinucleotide - reduced  (cytosol)
   Genes: PP_4922

2. Phosphomethylpyrimidine kinase, EC 2.7.4.7
   4-Amino-2-methyl-5-phosphomethylpyrimidine + ATP C10H12N5O13P3 → 2-Methyl-4-amino-5-hydroxymethylpyrimidine diphosphate + ADP C10H12N5O10P2  (cytosol)
   Genes: PP_4782

3. Thiamine-phosphate diphosphorylase, EC 2.5.1.3
   2-Methyl-4-amino-5-hydroxymethylpyrimidine diphosphate + 4-Methyl-5-(2-phosphoethyl)-thiazole + H+ → Diphosphate + Thiamin monophosphate  (cytosol)
   Genes: PP_4783

4. Thiamine-phosphate kinase, EC 2.7.4.16
   ATP C10H12N5O13P3 + Thiamin monophosphate → ADP C10H12N5O10P2 + Thiamine diphosphate  (cytosol)
   Genes: PP_0519

5. L-aspartate oxidase
   L-Aspartate + Ubiquinone-8 → H+ + Iminoaspartate + Ubiquinol-8  (cytosol)
   Genes: PP_1426

6. Quinolinate synthase, EC 2.5.1.72
   Dihydroxyacetone phosphate + Iminoaspartate → 2 H2O + Phosphate + Quinolinate  (cytosol)
   Genes: PP_1231

7. Nicotinate-nucleotide diphosphorylase (carboxylating), EC 2.4.2.19
   2 H+ + 5-Phospho-alpha-D-ribose 1-diphosphate + Quinolinate → CO2 + Nicotinate D-ribonucleotide + Diphosphate  (cytosol)
   Genes: PP_0787

8. Cobinamide adenyltransferase, EC 2.5.1.17
   ATP C10H12N5O13P3 + Cobinamide + H+ ⇌ Adenosyl cobinamide + Inorganic triphosphate  (cytosol)
   Genes: PP_1672

9. Cob(I)alamin adenosyltransferase, EC 2.5.1.17
   ATP C10H12N5O13P3 + Cob(I)alamin + H+ ⇌ Adenosylcobalamin + Inorganic triphosphate  (cytosol)
   Genes: PP_1672

10. 7-cyano-7-deazaguanine reductase, EC 1.7.1.13
   3 H+ + 2 Nicotinamide adenine dinucleotide phosphate - reduced + 7-cyano-7-carbaguanine → 2 Nicotinamide adenine dinucleotide phosphate + 7-aminomethyl-7-deazaguanine  (cytosol)
   Genes: PP_2160

11. Formaldehyde dehydrogenase, EC 1.1.1, 1.1.1.284
   Hydroxymethylglutathione + Nicotinamide adenine dinucleotide ⇌ S-Formylglutathione + H+ + Nicotinamide adenine dinucleotide - reduced  (cytosol)
   Genes: PP_1616

12. S-Formylglutathione hydralase, EC 3.1.2.12
   S-Formylglutathione + H2O → Formate + H+ + Reduced glutathione  (cytosol)
   Genes: PP_1617

13. Glutathione hydralase (periplasmic), EC 3.4.19, 3.4.19.13
   Reduced glutathione + H2O → Cys Gly C5H10N2O3S + L-Glutamate  (periplasm)
   Genes: PP_3535 or PP_4659

14. Glutathione synthetase, EC 6.3.2.3
   ATP C10H12N5O13P3 + Gamma-L-Glutamyl-L-cysteine + Glycine → ADP C10H12N5O10P2 + H+ + Reduced glutathione + Phosphate  (cytosol)
   Genes: PP_4993

15. GTP cyclohydrolase I, EC 3.5.4.16
   GTP C10H12N5O14P3 + H2O → 2-Amino-4-hydroxy-6-(erythro-1,2,3-trihydroxypropyl)dihydropteridine triphosphate + Formate + H+  (cytosol)
   Genes: PP_1823 or PP_2512 or PP_3324

16. 6-carboxy-5,6,7,8-tetrahydropterin synthase, EC 4.1.2.50
   2-Amino-4-hydroxy-6-(erythro-1,2,3-trihydroxypropyl)dihydropteridine triphosphate + H2O → Acetaldehyde + 6-carboxy-5,6,7,8-tetrahydropterin + H+ + Inorganic triphosphate  (cytosol)
   Genes: PP_2341

17. Dihydroneopterin triphosphate pyrophosphatase, EC 3.6.1.67
   2-Amino-4-hydroxy-6-(erythro-1,2,3-trihydroxypropyl)dihydropteridine triphosphate + H2O → Dihydroneopterin monophosphate + H+ + Diphosphate  (cytosol)

18. Dihydroneopterin monophosphate dephosphorylase, EC 3.6.1, 3.6.1.-
   Dihydroneopterin monophosphate + H2O → Dihydroneopterin + Phosphate  (cytosol)

19. Dihydroneopterin epimerase
   Dihydroneopterin ⇌ Dihydromonapterin  (cytosol)
   Genes: PP_0392

20. Dihydromonapterin reductase
   Dihydromonapterin + H+ + Nicotinamide adenine dinucleotide phosphate - reduced → Nicotinamide adenine dinucleotide phosphate + Tetrahydromonapterin  (cytosol)
   Genes: PP_4632

21. GTP cyclohydrolase II (25drapp), EC 3.5.4.25
   GTP C10H12N5O14P3 + 3 H2O → 2,5-Diamino-6-(ribosylamino)-4-(3H)-pyrimidinone 5'-phosphate + Formate + 2 H+ + Diphosphate  (cytosol)
   Genes: PP_0516 or PP_0522 or PP_3813

22. Diaminohydroxyphosphoribosylaminopryrimidine deaminase (25drapp), EC 3.5.4.26
   2,5-Diamino-6-(ribosylamino)-4-(3H)-pyrimidinone 5'-phosphate + H+ + H2O → 5-Amino-6-(5'-phosphoribosylamino)uracil + Ammonium  (cytosol)
   Genes: PP_0514

23. 5-amino-6-(5-phosphoribosylamino)uracil reductase, EC 1.1.1.193
   5-Amino-6-(5'-phosphoribosylamino)uracil + H+ + Nicotinamide adenine dinucleotide phosphate - reduced → 5-Amino-6-(5'-phosphoribitylamino)uracil + Nicotinamide adenine dinucleotide phosphate  (cytosol)
   Genes: PP_0514

24. Pyrimidine phosphatase, EC 3.1.3.-, 3.1.3.104
   5-Amino-6-(5'-phosphoribitylamino)uracil + H2O → 4-(1-D-Ribitylamino)-5-aminouracil + Phosphate  (cytosol)

25. Riboflavin synthase, EC 2.5.1.78, 2.5.1.9
   4-(1-D-Ribitylamino)-5-aminouracil + 3,4-dihydroxy-2-butanone 4-phosphate → 6,7-Dimethyl-8-(1-D-ribityl)lumazine + 2 H2O + Phosphate  (cytosol)
   Genes: PP_0515 or PP_2916

26. Riboflavin synthase, EC 2.5.1.9
   2 6,7-Dimethyl-8-(1-D-ribityl)lumazine → 4-(1-D-Ribitylamino)-5-aminouracil + Riboflavin C17H20N4O6  (cytosol)
   Genes: PP_0517

27. Riboflavin kinase, EC 2.7.1.26
   ATP C10H12N5O13P3 + Riboflavin C17H20N4O6 → ADP C10H12N5O10P2 + FMN C17H19N4O9P + H+  (cytosol)
   Genes: PP_0602

28. FMN adenylyltransferase, EC 2.7.7.2
   ATP C10H12N5O13P3 + FMN C17H19N4O9P + H+ → Flavin adenine dinucleotide oxidized + Diphosphate  (cytosol)
   Genes: PP_0602

29. FMN reductase, EC 1.5.1.-, 1.5.1.36, 1.5.1.39
   FMN C17H19N4O9P + H+ + Nicotinamide adenine dinucleotide - reduced → Reduced FMN + Nicotinamide adenine dinucleotide  (cytosol)
   Genes: PP_2764 or PP_4646

30. Guanosine-5'-triphosphate,3'-diphosphate diphosphatase, EC 3.6.1.11, 3.6.1.40
   Guanosine 3'-diphosphate 5'-triphosphate + H2O → H+ + Phosphate + Guanosine 3',5'-bis(diphosphate)  (cytosol)
   Genes: PP_5216

31. ISC [4Fe-4S] Transfer
   4 H+ + IscU with bound [4Fe-4S] cluster → [4Fe-4S] iron-sulfur cluster + IscU scaffold protein  (cytosol)
   Genes: PP_0843 and PP_0844

32. Lipoate synthase
   [4Fe-4S] iron-sulfur cluster + 2 S-Adenosyl-L-methionine + H+ + Nicotinamide adenine dinucleotide + Octanoate (protein bound) → [2Fe-2S] iron-sulfur cluster + 2 5'-Deoxyadenosine + 2 Fe2+ + Lipoate (protein bound) + 2 L-Methionine + Nicotinamide adenine dinucleotide - reduced  (cytosol)
   Genes: PP_4800

33. Biotin synthase
   [2Fe-2S] iron-sulfur cluster + S-Adenosyl-L-methionine + Dethiobiotin → [2Fe-1S] desulfurated iron-sulfur cluster + Biotin + 5'-Deoxyadenosine + H+ + L-Methionine  (cytosol)
   Genes: PP_0362

34. ISC [2Fe-2S] regeneration
   [2Fe-1S] desulfurated iron-sulfur cluster + IscS with bound sulfur + IscU scaffold protein → 4 H+ + IscS sulfur acceptor protein + IscU with bound [2Fe-2S] cluster  (cytosol)
   Genes: (PP_0842 and PP_0843) or (PP_0843 and PP_2435)

35. ISC Cysteine desulfuration
   L-Cysteine + IscS sulfur acceptor protein → L-Alanine + IscS with bound sulfur  (cytosol)
   Genes: PP_0842 or PP_2435

36. 8-amino-7-oxononanoate synthase, EC 2.3.1.47
   L-Alanine + Pimeloyl-[acyl-carrier protein] → 8-Amino-7-oxononanoate + Acyl carrier protein + CO2  (cytosol)
   Genes: PP_0363

37. Adenosylmethionine-8-amino-7-oxononanoate transaminase, EC 2.6.1.62
   8-Amino-7-oxononanoate + S-Adenosyl-L-methionine ⇌ S-Adenosyl-4-methylthio-2-oxobutanoate + 7,8-Diaminononanoate  (cytosol)
   Genes: PP_4984

38. Dethiobiotin synthase, EC 6.3.3.3
   ATP C10H12N5O13P3 + CO2 + 7,8-Diaminononanoate → ADP C10H12N5O10P2 + Dethiobiotin + 3 H+ + Phosphate  (cytosol)
   Genes: PP_0366

39. MoaD sulfuration (nadh, assumed)
   IscS with bound sulfur + MoaD Protein with bound AMP + Nicotinamide adenine dinucleotide - reduced → AMP C10H12N5O7P + IscS sulfur acceptor protein + MoaD Protein with thiocarboxylate + Nicotinamide adenine dinucleotide  (cytosol)
   Genes: (PP_0842 and PP_1293) or (PP_1293 and PP_2435)

40. Molybdopterin synthase
   Cyclic pyranopterin monophosphate + Copper + 2 MoaD Protein with thiocarboxylate → 5 H+ + 2 MoaD Protein with carboxylate + Molybdopterin  (cytosol)
   Genes: PP_1293 and PP_1294

41. Molybdopterin synthase sulfurylase
   ATP C10H12N5O13P3 + H+ + MoaD Protein with carboxylate → MoaD Protein with bound AMP + Diphosphate  (cytosol)
   Genes: PP_0735

42. Molybdopterin adenylyltransferase, EC 2.7.7.75
   ATP C10H12N5O13P3 + H+ + Molybdopterin → Adenylated molybdopterin + Diphosphate  (cytosol)
   Genes: PP_2122 or PP_4600

43. Molybdenum cofactor synthase
   2 H+ + Molybdate + Adenylated molybdopterin → AMP C10H12N5O7P + Copper + H2O + Molybdenum cofactor  (cytosol)
   Genes: PP_2123

44. Molybdopterin guanine dinucleotide synthase
   H+ + GTP C10H12N5O14P3 + Molybdenum cofactor → Molybdopterin guanine dinucleotide + Diphosphate  (cytosol)
   Genes: PP_3457

45. Bis-molybdenum cofactor synthase
   Molybdenum cofactor + Adenylated molybdopterin → AMP C10H12N5O7P + Bis-molybdenum cofactor + Copper  (cytosol)
   Genes: PP_2123

46. Bis-molybdopterin guanine dinucleotide synthase (single GDP)
   Bis-molybdenum cofactor + H+ + GTP C10H12N5O14P3 → Bis-molybdopterin mono-guanine dinucleotide + Diphosphate  (cytosol)
   Genes: PP_3457

47. Bis-molybdopterin guanine dinucleotide synthase
   Bis-molybdopterin mono-guanine dinucleotide + H+ + GTP C10H12N5O14P3 → Bis-molybdopterin guanine dinucleotide + Diphosphate  (cytosol)
   Genes: PP_3457

48. Tungsten pterin cofactor synthase
   2 H+ + Adenylated molybdopterin + Tungstate → AMP C10H12N5O7P + Copper + H2O + Tungsten binding cofactor  (cytosol)
   Genes: PP_2123

49. Tungsten bispterin cofactor synthase
   Adenylated molybdopterin + Tungsten binding cofactor → AMP C10H12N5O7P + Tungsten bispterin cofactor + Copper  (cytosol)
   Genes: PP_2123

50. Tungsten bispterin guanine dinucleotide synthase (single GDP)
   Tungsten bispterin cofactor + H+ + GTP C10H12N5O14P3 → Tungsten bispterin cofactor mono-guanine dinucleotide + Diphosphate  (cytosol)
   Genes: PP_3457

51. Tungsten bispterin guanine dinucleotide synthase
   Tungsten bispterin cofactor mono-guanine dinucleotide + H+ + GTP C10H12N5O14P3 → Tungsten bispterin cofactor guanine dinucleotide + Diphosphate  (cytosol)
   Genes: PP_3457

52. ISC [2Fe-2S] Transfer
   4 H+ + IscU with bound [2Fe-2S] cluster → [2Fe-2S] iron-sulfur cluster + IscU scaffold protein  (cytosol)
   Genes: PP_0843 and PP_0844

53. 5'-deoxyadenosine nuclosidase
   5'-Deoxyadenosine + H2O → 5'-deoxyribose + Adenine  (cytosol)

54. Ferrochelatase, EC 4.99.1.1
   Fe2+ + Protoporphyrin → 2 H+ + Protoheme C34H30FeN4O4  (cytosol)
   Genes: PP_0744

55. Heme O synthase, EC 2.5.1.-
   Farnesyl diphosphate + H2O + Protoheme C34H30FeN4O4 → Heme O C49H56FeN4O5 + Diphosphate  (cytosol)
   Genes: PP_0110 or PP_0816

56. Sirohydrochlorin ferrochelatase, EC 4.99.1.4
   Fe2+ + Sirohydrochlorin → 3 H+ + Siroheme C42H36FeN4O16  (cytosol)
   Genes: PP_3999

57. Lipoyl(octanoyl) transferase
   H+ + Octanoyl-ACP (n-C8:0ACP) → Acyl carrier protein + Octanoate (protein bound)  (cytosol)
   Genes: PP_4801

58. Malonyl-CoA methyltransferase
   S-Adenosyl-L-methionine + Malonyl CoA C24H33N7O19P3S → S-Adenosyl-L-homocysteine + Malonyl-CoA methyl ester  (cytosol)
   Genes: PP_0365

59. 3-Oxo-glutaryl-[ACP] methyl ester synthase
   H+ + Malonyl-CoA methyl ester + Malonyl-[acyl-carrier protein] → CO2 + Coenzyme A + 3-Oxo-glutaryl-[acyl-carrier protein] methyl ester  (cytosol)
   Genes: PP_4379 or PP_4545

60. 3-Oxo-glutaryl-[ACP] methyl ester reductase
   H+ + Nicotinamide adenine dinucleotide phosphate - reduced + 3-Oxo-glutaryl-[acyl-carrier protein] methyl ester → 3-Hydroxyglutaryl-[acyl-carrier protein] methyl ester + Nicotinamide adenine dinucleotide phosphate  (cytosol)
   Genes: PP_1914

61. 3-Oxo-glutaryl-[ACP] methyl ester dehydratase, EC 4.2.1.59
   3-Hydroxyglutaryl-[acyl-carrier protein] methyl ester → Enoylglutaryl-[acyl-carrier protein] methyl ester + H2O  (cytosol)
   Genes: PP_1602

62. Enoylglutaryl-[ACP] methyl ester reductase, EC 1.3.1.10
   Enoylglutaryl-[acyl-carrier protein] methyl ester + H+ + Nicotinamide adenine dinucleotide phosphate - reduced → Glutaryl-[acyl-carrier protein] methyl ester + Nicotinamide adenine dinucleotide phosphate  (cytosol)

63. 3-Oxo-pimeloyl-[ACP] methyl ester synthase
   H+ + Glutaryl-[acyl-carrier protein] methyl ester + Malonyl-[acyl-carrier protein] → Acyl carrier protein + CO2 + 3-Oxo-pimeloyl-[acyl-carrier protein] methyl ester  (cytosol)
   Genes: PP_4175

64. 3-Oxo-pimeloyl-[ACP] methyl ester reductase
   H+ + Nicotinamide adenine dinucleotide phosphate - reduced + 3-Oxo-pimeloyl-[acyl-carrier protein] methyl ester → 3-Hydroxypimeloyl-[acyl-carrier protein] methyl ester + Nicotinamide adenine dinucleotide phosphate  (cytosol)
   Genes: PP_1914

65. 3-Oxo-pimeloyl-[ACP] methyl ester dehydratase, EC 4.2.1.59
   3-Hydroxypimeloyl-[acyl-carrier protein] methyl ester → Enoylpimeloyl-[acyl-carrier protein] methyl ester + H2O  (cytosol)
   Genes: PP_1602

66. Enoylpimeloyl-[ACP] methyl ester reductase, EC 1.3.1.10
   Enoylpimeloyl-[acyl-carrier protein] methyl ester + H+ + Nicotinamide adenine dinucleotide phosphate - reduced → Nicotinamide adenine dinucleotide phosphate + Pimeloyl-[acyl-carrier protein] methyl ester  (cytosol)

67. Pimeloyl-[ACP] methyl ester esterase, EC 3.1.1.85
   H2O + Pimeloyl-[acyl-carrier protein] methyl ester → Methanol + Pimeloyl-[acyl-carrier protein]  (cytosol)
   Genes: PP_0364

68. 2C-methyl-D-erythritol 2,4 cyclodiphosphate dehydratase
   2-C-methyl-D-erythritol 2,4-cyclodiphosphate + 2 Flavodoxin reduced + H+ → 2 Flavodoxin semi oxidized + 1-hydroxy-2-methyl-2-(E)-butenyl 4-diphosphate + H2O  (cytosol)
   Genes: PP_0853 and PP_1625

69. 1-hydroxy-2-methyl-2-(E)-butenyl 4-diphosphate reductase (dmpp), EC 1.17.1.2
   H+ + 1-hydroxy-2-methyl-2-(E)-butenyl 4-diphosphate + Nicotinamide adenine dinucleotide - reduced → Dimethylallyl diphosphate + H2O + Nicotinamide adenine dinucleotide  (cytosol)
   Genes: PP_0606

70. Dimethylallyltranstransferase, EC 2.5.1.1
   Dimethylallyl diphosphate + Isopentenyl diphosphate → Geranyl diphosphate + Diphosphate  (cytosol)
   Genes: PP_0528

71. Geranyltranstransferase, EC 2.5.1.10
   Isopentenyl diphosphate + Geranyl diphosphate → Farnesyl diphosphate + Diphosphate  (cytosol)
   Genes: PP_0528

72. Octaprenyl pyrophosphate synthase, EC 2.5.1.90
   Farnesyl diphosphate + 5 Isopentenyl diphosphate → All-trans-Octaprenyl diphosphate + 5 Diphosphate  (cytosol)
   Genes: PP_0687

73. Hydroxybenzoate octaprenyltransferase, EC 2.5.1.39
   4-Hydroxybenzoate + All-trans-Octaprenyl diphosphate → 3-Octaprenyl-4-hydroxybenzoate + Diphosphate  (cytosol)
   Genes: PP_5318

74. Octaprenyl-hydroxybenzoate decarboxylase, EC 4.1.1.98
   3-Octaprenyl-4-hydroxybenzoate + H+ → 2-Octaprenylphenol + CO2  (cytosol)
   Genes: PP_0548 or PP_5213

75. 2-Octaprenylphenol hydroxylase
   2-Octaprenylphenol + 0.5 O2 → 2-Octaprenyl-6-hydroxyphenol  (cytosol)
   Genes: PP_5013

76. 2-octaprenyl-6-hydroxyphenol methylase, EC 2.1.1.222
   2-Octaprenyl-6-hydroxyphenol + S-Adenosyl-L-methionine → 2-Octaprenyl-6-methoxyphenol + S-Adenosyl-L-homocysteine + H+  (cytosol)
   Genes: PP_1765

77. 2-octaprenyl-6-methoxyphenol hydroxylase
   2-Octaprenyl-6-methoxyphenol + 0.5 O2 → 2-Octaprenyl-6-methoxy-1,4-benzoquinol  (cytosol)
   Genes: PP_5199

78. 2-Octaprenyl-6-methoxy-benzoquinol methylase, EC 2.1.1.201
   2-Octaprenyl-6-methoxy-1,4-benzoquinol + S-Adenosyl-L-methionine → 2-Octaprenyl-3-methyl-6-methoxy- 1,4-benzoquinol + S-Adenosyl-L-homocysteine + H+  (cytosol)
   Genes: PP_5011

79. 2-Octaprenyl-3-methyl-6-methoxy-1,4-benzoquinol hydroxylase
   2-Octaprenyl-3-methyl-6-methoxy- 1,4-benzoquinol + 0.5 O2 → 2-Octaprenyl-3-methyl-5-hydroxy-6-methoxy-1,4-benzoquinol  (cytosol)
   Genes: PP_0427 or PP_5197

80. 3-Dimethylubiquinonol 3-methyltransferase, EC 2.1.1.64
   2-Octaprenyl-3-methyl-5-hydroxy-6-methoxy-1,4-benzoquinol + S-Adenosyl-L-methionine → S-Adenosyl-L-homocysteine + H+ + Ubiquinol-8  (cytosol)
   Genes: PP_1765

81. Undecaprenyl diphosphate synthase, EC 2.5.1, 2.5.1.31, 2.5.1.
   Farnesyl diphosphate + 8 Isopentenyl diphosphate → 8 Diphosphate + Undecaprenyl diphosphate  (cytosol)
   Genes: PP_1595

82. 1-hydroxy-2-methyl-2-(E)-butenyl 4-diphosphate reductase (ipdp), EC 1.17.1.2
   H+ + 1-hydroxy-2-methyl-2-(E)-butenyl 4-diphosphate + Nicotinamide adenine dinucleotide - reduced → Isopentenyl diphosphate + H2O + Nicotinamide adenine dinucleotide  (cytosol)
   Genes: PP_0606

83. 3-methyl-2-oxobutanoate hydroxymethyltransferase, EC 2.1.2.11
   3-Methyl-2-oxobutanoate + H2O + 5,10-Methylenetetrahydrofolate → 2-Dehydropantoate + 5,6,7,8-Tetrahydrofolate  (cytosol)
   Genes: PP_4699

84. 2-dehydropantoate 2-reductase, EC 1.1.1.169
   2-Dehydropantoate + H+ + Nicotinamide adenine dinucleotide phosphate - reduced → Nicotinamide adenine dinucleotide phosphate + (R)-Pantoate  (cytosol)
   Genes: PP_1351 or PP_2325 or PP_2998

85. Pantothenate synthase, EC 6.3.2.1
   ATP C10H12N5O13P3 + Beta-Alanine + (R)-Pantoate → AMP C10H12N5O7P + H+ + (R)-Pantothenate + Diphosphate  (cytosol)
   Genes: PP_4700

86. Pantothenate kinase, EC 2.7.1.33
   ATP C10H12N5O13P3 + (R)-Pantothenate → D-4'-Phosphopantothenate + ADP C10H12N5O10P2 + H+  (cytosol)
   Genes: PP_0438

87. Phosphopantothenate-cysteine ligase, EC 6.3.2.5
   D-4'-Phosphopantothenate + L-Cysteine + CTP C9H12N3O14P3 → N-((R)-4-Phosphopantothenoyl)-L-cysteine + CMP C9H12N3O8P + H+ + Diphosphate  (cytosol)
   Genes: PP_5285

88. Phosphopantothenoylcysteine decarboxylase, EC 4.1.1.36
   N-((R)-4-Phosphopantothenoyl)-L-cysteine + H+ → CO2 + Pantetheine 4'-phosphate  (cytosol)
   Genes: PP_5285

89. Dihydrofolate reductase, EC 1.5.1.3
   7,8-Dihydrofolate + H+ + Nicotinamide adenine dinucleotide phosphate - reduced ⇌ Nicotinamide adenine dinucleotide phosphate + 5,6,7,8-Tetrahydrofolate  (cytosol)
   Genes: PP_5132

90. NAD diphosphatase, EC 3.6.1.22, 3.6.1.9
   H2O + Nicotinamide adenine dinucleotide → AMP C10H12N5O7P + 2 H+ + NMN C11H14N2O8P  (cytosol)
   Genes: PP_4029

91. NMN nucleosidase, EC 3.2.2.14
   H2O + NMN C11H14N2O8P → H+ + Nicotinamide + Alpha-D-Ribose 5-phosphate  (cytosol)
   Genes: PP_2460

92. NAD kinase, EC 2.7.1.23
   ATP C10H12N5O13P3 + Nicotinamide adenine dinucleotide → ADP C10H12N5O10P2 + H+ + Nicotinamide adenine dinucleotide phosphate  (cytosol)
   Genes: PP_2012

93. NAD synthase (nh3), EC 6.3.1.5, 6.3.5.1
   ATP C10H12N5O13P3 + Deamino-NAD+ + Ammonium → AMP C10H12N5O7P + H+ + Nicotinamide adenine dinucleotide + Diphosphate  (cytosol)
   Genes: PP_4869

94. Nicotinic acid mononucleotide pyrophosphorylase, EC 6.3.4.21
   ATP C10H12N5O13P3 + H2O + Nicotinate + 5-Phospho-alpha-D-ribose 1-diphosphate → ADP C10H12N5O10P2 + Nicotinate D-ribonucleotide + Phosphate + Diphosphate  (cytosol)
   Genes: PP_4868

95. Pyridoxamine kinase, EC 2.7.1.35
   ATP C10H12N5O13P3 + Pyridoxamine → ADP C10H12N5O10P2 + H+ + Pyridoxamine 5'-phosphate  (cytosol)
   Genes: PP_5357

96. Pyridoxal kinase, EC 2.7.1.35
   ATP C10H12N5O13P3 + Pyridoxal → ADP C10H12N5O10P2 + H+ + Pyridoxal 5'-phosphate  (cytosol)
   Genes: PP_5357

97. Pyridoxine kinase, EC 2.7.1.35
   ATP C10H12N5O13P3 + Pyridoxine → ADP C10H12N5O10P2 + H+ + Pyridoxine 5'-phosphate  (cytosol)
   Genes: PP_5357

98. Pyridoxine 5'-phosphate oxidase, EC 1.4.3.5
   O2 + Pyridoxine 5'-phosphate → Hydrogen peroxide + Pyridoxal 5'-phosphate  (cytosol)
   Genes: PP_1129

99. 4-amino-4-deoxychorismate synthase, EC 2.6.1.85
   Chorismate + L-Glutamine → 4-amino-4-deoxychorismate + L-Glutamate  (cytosol)
   Genes: PP_2329

100. 4-aminobenzoate synthase, EC 4.1.3.38
   4-amino-4-deoxychorismate → 4-Aminobenzoate + H+ + Pyruvate  (cytosol)
   Genes: PP_1917

101. 1-deoxy-D-xylulose 5-phosphate synthase, EC 2.2.1.7
   Glyceraldehyde 3-phosphate + H+ + Pyruvate → CO2 + 1-deoxy-D-xylulose 5-phosphate  (cytosol)
   Genes: PP_0527

102. Pyridoxine 5'-phosphate synthase
   1-deoxy-D-xylulose 5-phosphate + Nicotinamide adenine dinucleotide + O-Phospho-4-hydroxy-L-threonine → CO2 + H+ + 2 H2O + Nicotinamide adenine dinucleotide - reduced + Pyridoxine 5'-phosphate + Phosphate  (cytosol)
   Genes: PP_0402 and PP_1436

103. Thiazole phosphate synthesis
   ATP C10H12N5O13P3 + L-Cysteine + 1-deoxy-D-xylulose 5-phosphate + L-Tyrosine → 4-Hydroxy-benzyl alcohol + 4-Methyl-5-(2-phosphoethyl)-thiazole + L-Alanine + AMP C10H12N5O7P + CO2 + H+ + H2O + Diphosphate  (cytosol)
   Genes: (PP_0842 and PP_5045 and PP_5104 and PP_5105) or (PP_2435 and PP_5045 and PP_5104 and PP_5105)

104. 1-deoxy-D-xylulose reductoisomerase, EC 1.1.1.267
   1-deoxy-D-xylulose 5-phosphate + H+ + Nicotinamide adenine dinucleotide phosphate - reduced → 2-C-methyl-D-erythritol 4-phosphate + Nicotinamide adenine dinucleotide phosphate  (cytosol)
   Genes: PP_1597

105. 2-C-methyl-D-erythritol 4-phosphate cytidylyltransferase, EC 2.7.7.60
   2-C-methyl-D-erythritol 4-phosphate + CTP C9H12N3O14P3 + H+ → 4-(cytidine 5'-diphospho)-2-C-methyl-D-erythritol + Diphosphate  (cytosol)
   Genes: PP_1614

106. 4-(cytidine 5'-diphospho)-2-C-methyl-D-erythritol kinase, EC 2.7.1.148
   4-(cytidine 5'-diphospho)-2-C-methyl-D-erythritol + ATP C10H12N5O13P3 → 2-phospho-4-(cytidine 5'-diphospho)-2-C-methyl-D-erythritol + ADP C10H12N5O10P2 + H+  (cytosol)
   Genes: PP_0723

107. Dihydrofolate synthase, EC 6.3.2.12, 6.3.2.17
   ATP C10H12N5O13P3 + Dihydropteroate + L-Glutamate → ADP C10H12N5O10P2 + 7,8-Dihydrofolate + H+ + Phosphate  (cytosol)
   Genes: PP_1997

108. Glutamyl-tRNA synthetase, EC 6.1.1, 6.1.1.17, 6.1.1.24
   ATP C10H12N5O13P3 + L-Glutamate + TRNA (Glu) → AMP C10H12N5O7P + L-Glutamyl-tRNA(Glu) + Diphosphate  (cytosol)
   Genes: PP_1977

109. Glutamyl-tRNA reductase, EC 1.2.1.70
   L-Glutamyl-tRNA(Glu) + H+ + Nicotinamide adenine dinucleotide phosphate - reduced → L-Glutamate 1-semialdehyde + Nicotinamide adenine dinucleotide phosphate + TRNA (Glu)  (cytosol)
   Genes: PP_0732

110. Glutamate-1-semialdehyde aminotransferase, EC 5.4.3.8
   L-Glutamate 1-semialdehyde ⇌ 5-Amino-4-oxopentanoate  (cytosol)
   Genes: PP_4784

111. Porphobilinogen synthase, EC 4.2.1.24
   2 5-Amino-4-oxopentanoate → H+ + 2 H2O + Porphobilinogen  (cytosol)
   Genes: PP_2913 or PP_3322

112. Hydroxymethylbilane synthase, EC 2.5.1.61, 4.3.1.8
   H2O + 4 Porphobilinogen → Hydroxymethylbilane + 4 Ammonium  (cytosol)
   Genes: PP_0186

113. Uroporphyrinogen-III synthase, EC 4.2.1.75
   Hydroxymethylbilane → H2O + Uroporphyrinogen III  (cytosol)
   Genes: PP_0187

114. Uroporphyrinogen methyltransferase, EC 2.1.1.107
   2 S-Adenosyl-L-methionine + Uroporphyrinogen III → 2 S-Adenosyl-L-homocysteine + Dihydrosirohydrochlorin + H+  (cytosol)
   Genes: PP_0188 or PP_2090 or PP_3999

115. Sirohydrochlorin dehydrogenase (NAD), EC 1.3.1.76
   Dihydrosirohydrochlorin + Nicotinamide adenine dinucleotide → H+ + Nicotinamide adenine dinucleotide - reduced + Sirohydrochlorin  (cytosol)
   Genes: PP_3999

116. Uroporphyrinogen decarboxylase (uroporphyrinogen III), EC 4.1.1.37
   4 H+ + Uroporphyrinogen III → 4 CO2 + Coproporphyrinogen III  (cytosol)
   Genes: PP_5074

117. Coproporphyrinogen oxidase (O2 required), EC 1.3.3.3
   Coproporphyrinogen III + 2 H+ + O2 → 2 CO2 + 2 H2O + Protoporphyrinogen IX  (cytosol)
   Genes: PP_0073

118. Protoporphyrinogen oxidase (aerobic), EC 1.3.3.4
   1.5 O2 + Protoporphyrinogen IX → 3 H2O + Protoporphyrin  (cytosol)
   Genes: PP_0189

119. O-Phospho-4-hydroxy-L-threonine:2-oxoglutarate aminotransferase, EC 2.6.1.52
   L-Glutamate + 2-Oxo-3-hydroxy-4-phosphobutanoate ⇌ 2-Oxoglutarate + O-Phospho-4-hydroxy-L-threonine  (cytosol)
   Genes: PP_1768

120. 4-Hydroxy-L-threonine synthase, EC 4.2.3, 4.2.3.1
   H2O + O-Phospho-4-hydroxy-L-threonine → 4-Hydroxy-L-threonine + Phosphate  (cytosol)
   Genes: PP_0662 or PP_1471

121. Cyclic pyranopterin monophosphate synthase, EC 4.1.99.18
   GTP C10H12N5O14P3 + H2O → Cyclic pyranopterin monophosphate + Diphosphate  (cytosol)
   Genes: (PP_1292 and PP_1969) or (PP_1292 and PP_2482) or (PP_1292 and PP_4597)

122. 3,4-Dihydroxy-2-butanone-4-phosphate synthase, EC 4.1.99.12
   D-Ribulose 5-phosphate → 3,4-dihydroxy-2-butanone 4-phosphate + Formate + H+  (cytosol)
   Genes: PP_0516 or PP_0530 or PP_3813

123. Dephospho-CoA kinase, EC 2.7.1.24
   ATP C10H12N5O13P3 + Dephospho-CoA → ADP C10H12N5O10P2 + Coenzyme A + H+  (cytosol)
   Genes: PP_0631

124. Erythrose 4-phosphate dehydrogenase, EC 1.2.1.72
   D-Erythrose 4-phosphate + H2O + Nicotinamide adenine dinucleotide ⇌ 4-Phospho-D-erythronate + 2 H+ + Nicotinamide adenine dinucleotide - reduced  (cytosol)
   Genes: PP_4964

125. Erythronate 4-phosphate (4per) dehydrogenase, EC 1.1.1.290
   4-Phospho-D-erythronate + Nicotinamide adenine dinucleotide ⇌ H+ + Nicotinamide adenine dinucleotide - reduced + 2-Oxo-3-hydroxy-4-phosphobutanoate  (cytosol)
   Genes: PP_2117

Genes: PP_4984, PP_4922, PP_0363, PP_0514, PP_1426, PP_1672, PP_2160, PP_0723, PP_5132, PP_1997, PP_4632, PP_0392, PP_0528, PP_0606, PP_1765, PP_1616, PP_0744, PP_0602, PP_2764, PP_4646, PP_4784, PP_0732, PP_1977, PP_3535, PP_4659, PP_4993, PP_1823, PP_2512, PP_3324, PP_0516, PP_0522, PP_3813, PP_5216, PP_5318, PP_0110, PP_0816, PP_0186, PP_0842, PP_0843, PP_2435, PP_0844, PP_4801, PP_4800, PP_0365, PP_0853, PP_1625, PP_1614, PP_1293, PP_2123, PP_3457, PP_4699, PP_2122, PP_4600, PP_1294, PP_0735, PP_4029, PP_2012, PP_4869, PP_4868, PP_2460, PP_0787, PP_0687, PP_1602, PP_1914, PP_4379, PP_4545, PP_1768, PP_4700, PP_5011, PP_0427, PP_5197, PP_5199, PP_0548, PP_5213, PP_5013, PP_4175, PP_1129, PP_0402, PP_1436, PP_2117, PP_0364, PP_4782, PP_0438, PP_2913, PP_3322, PP_5285, PP_0189, PP_5357, PP_1231, PP_0515, PP_2916, PP_0517, PP_1617, PP_3999, PP_5045, PP_5104, PP_5105, PP_0519, PP_4783, PP_1595, PP_0188, PP_2090, PP_0187, PP_5074, PP_1917, PP_2329, PP_0362, PP_2341, PP_1292, PP_1969, PP_2482, PP_4597, PP_0073, PP_0530, PP_0366, PP_0631, PP_1351, PP_2325, PP_2998, PP_1597, PP_0527, PP_4964, PP_0662, PP_1471

Subsystem: Cofactor and Prosthetic Group Biosynthesis